A KEGG organism pathway
Organism: Brucella pinnipedialis B2/94 (Prokaryotes > Bacteria > Alphaproteobacteria > Brucella)
The steps and any description are KEGG's general ones. This genome's genes are matched to them by orthology.

[Reactions]
* Catechol => 2-Hydroxymuconate semialdehyde. Catechol + Oxygen <=> 2-Hydroxymuconate semialdehyde (R00816, EC 1.13.11.2). Catalysed by catechol 2,3-dioxygenase: BPI_I884.
* 4-Methylcatechol => 2-Hydroxy-5-methyl-cis,cis-muconic semialdehyde. 4-Methylcatechol + Oxygen <=> 2-Hydroxy-5-methyl-cis,cis-muconic semialdehyde (R05295, EC 1.13.11.2). Catalysed by catechol 2,3-dioxygenase: BPI_I884.
* trans-Cinnamate => cis-3-(3-Carboxyethenyl)-3,5-cyclohexadiene-1,2-diol. trans-Cinnamate + Oxygen + NADH + H+ <=> cis-3-(3-Carboxyethenyl)-3,5-cyclohexadiene-1,2-diol + NAD+ (R06783, EC 1.14.12.19). Catalysed by 3-phenylpropionate/trans-cinnamate dioxygenase ferredoxin reductase component: BPI_II782.
* 2-Hydroxy-5-carboxymethylmuconate semialdehyde => 5-Carboxymethyl-2-hydroxymuconate. 2-Hydroxy-5-carboxymethylmuconate semialdehyde + NAD+ + H2O <=> 5-Carboxymethyl-2-hydroxymuconate + NADH + H+ (R04418, EC 1.2.1.60). Catalysed by 5-carboxymethyl-2-hydroxymuconic-semialdehyde dehydrogenase: hpaE (BPI_II1222).
* 5-Carboxymethyl-2-hydroxymuconate <=> 5-Carboxy-2-oxohept-3-enedioate (R04379, EC 5.3.3.10). Catalysed by 5-carboxymethyl-2-hydroxymuconate isomerase: hpcD (BPI_II1223).
* 2-Oxo-2,3-dihydrofuran-5-acetate => 3-Oxoadipate. 2-Oxo-2,3-dihydrofuran-5-acetate + H2O <=> 3-Oxoadipate (R02991, EC 3.1.1.24). Catalysed by 3-oxoadipate enol-lactonase: pcaL (BPI_II698).
* 3,4-Dihydroxybenzoate => 3-Carboxy-cis,cis-muconate. 3,4-Dihydroxybenzoate + Oxygen <=> 3-Carboxy-cis,cis-muconate (R01631, EC 1.13.11.3). Catalysed by protocatechuate 3,4-dioxygenase, alpha subunit: pcaG (BPI_II701); protocatechuate 3,4-dioxygenase, beta subunit: pcaH (BPI_II700).
* 3-Carboxy-cis,cis-muconate => 2-Carboxy-2,5-dihydro-5-oxofuran-2-acetate. 2-Carboxy-2,5-dihydro-5-oxofuran-2-acetate <=> 3-Carboxy-cis,cis-muconate (R03307, EC 5.5.1.2). Catalysed by 3-carboxy-cis,cis-muconate cycloisomerase: pcaB (BPI_II702).
* 2-Carboxy-2,5-dihydro-5-oxofuran-2-acetate => 2-Oxo-2,3-dihydrofuran-5-acetate. 2-Carboxy-2,5-dihydro-5-oxofuran-2-acetate <=> 2-Oxo-2,3-dihydrofuran-5-acetate + CO2 (R03470, EC 4.1.1.44). Catalysed by 4-carboxymuconolactone decarboxylase: pcaC (BPI_II699).
* 4-Hydroxybenzoate => 3,4-Dihydroxybenzoate. 4-Hydroxybenzoate + Oxygen + NADPH + H+ <=> 3,4-Dihydroxybenzoate + NADP+ + H2O (R01298, EC 1.14.13.2). Catalysed by p-hydroxybenzoate 3-monooxygenase: pobA (BPI_II696).
* 2,3-Dihydroxytoluene => 2-Hydroxy-6-keto-2,4-heptadienoate. 2,3-Dihydroxytoluene + Oxygen <=> 2-Hydroxy-6-keto-2,4-heptadienoate (R04089, EC 1.13.11.2). Catalysed by catechol 2,3-dioxygenase: BPI_I884.
* Phenol => 4-Hydroxybenzoate. 4-Hydroxybenzoate <=> Phenol + CO2 (R01238, EC 4.1.1.61). Catalysed by flavin prenyltransferase: BPI_II290.
* 3-Vinylcatechol => 2-Hydroxy-6-oxoocta-2,4,7-trienoate. 3-Vinylcatechol + Oxygen <=> 2-Hydroxy-6-oxoocta-2,4,7-trienoate (R05404, EC 1.13.11.2). Catalysed by catechol 2,3-dioxygenase: BPI_I884.
* Phenylpropanoate => cis-3-(Carboxy-ethyl)-3,5-cyclo-hexadiene-1,2-diol. Phenylpropanoate + Oxygen + NADH + H+ <=> cis-3-(Carboxy-ethyl)-3,5-cyclo-hexadiene-1,2-diol + NAD+ (R06782, EC 1.14.12.19). Catalysed by 3-phenylpropionate/trans-cinnamate dioxygenase ferredoxin reductase component: BPI_II782.
* 1-Hydroxymethylnaphthalene => 1-Naphthaldehyde. 1-Hydroxymethylnaphthalene + NAD+ <=> 1-Naphthaldehyde + NADH + H+ (R06917, EC 1.1.1.1). Catalysed by S-(hydroxymethyl)glutathione dehydrogenase / alcohol dehydrogenase: BPI_I131; alcohol dehydrogenase, propanol-preferring: BPI_I1104, BPI_I205.
* (2-Naphthyl)methanol => 2-Naphthaldehyde. (2-Naphthyl)methanol + NAD+ <=> 2-Naphthaldehyde + NADH + H+ (R06927, EC 1.1.1.1). Catalysed by S-(hydroxymethyl)glutathione dehydrogenase / alcohol dehydrogenase: BPI_I131; alcohol dehydrogenase, propanol-preferring: BPI_I1104, BPI_I205.

The pathway described above: Degradation of aromatic compounds - Brucella pinnipedialis B2/94
KEGG pathway bpp01220
Class: Pathway map
